One subsystem of Path2Models BMID000000142494, a genome-scale metabolic model of Neisseria meningitidis serogroup B (strain M01-240355): 7 reactions and 4 genes.
The model assigns no subsystems; reactions are grouped by the KEGG pathway of their KEGG reaction, so a group may be only a fragment of its pathway. Arrows are two-way because the pipeline did not curate directions.

1. D-fructose-1,6-bisphosphate D-glyceraldehyde-3-phosphate-lyase (glycerone-phosphate-forming), EC 4.1.2.13
   D-fructofuranose 1,6-bisphosphate(4-) <-> D-glyceraldehyde 3-phosphate + glycerone phosphate  (intracellular)
   Genes: NMBM01240355_1799

2. D-glyceraldehyde-3-phosphate aldose-ketose-isomerase, EC 5.3.1.1
   glycerone phosphate <-> D-glyceraldehyde 3-phosphate  (intracellular)
   Genes: NMBM01240355_1816

3. D-Fructose 1-phosphate D-glyceraldehyde-3-phosphate-lyase, EC 4.1.2.13
   D-glyceraldehyde + glycerone phosphate <-> D-fructofuranose 1-phosphate(2-)  (intracellular)
   Genes: NMBM01240355_1799

4. D-Fructose-1,6-bisphosphate 1-phosphohydrolase, EC 3.1.3.11
   H2O + D-fructofuranose 1,6-bisphosphate(4-) <-> beta-D-fructofuranose 6-phosphate(2-) + phosphate  (intracellular)
   Genes: NMBM01240355_1030

5. ATP:D-fructose-6-phosphate 1-phosphotransferase, EC 2.7.1.11
   H(+) + D-fructofuranose 1,6-bisphosphate(4-) + ADP <-> ATP + beta-D-fructofuranose 6-phosphate(2-)  (intracellular)
   Genes: NMBM01240355_1030

6. diphosphate:D-fructose-6-phosphate 1-phosphotransferase, EC 2.7.1.90
   H(+) + D-fructofuranose 1,6-bisphosphate(4-) + phosphate <-> diphosphate(3-) + beta-D-fructofuranose 6-phosphate(2-)  (intracellular)
   Genes: NMBM01240355_1030

7. D-mannose 6-phosphate 1,6-phosphomutase, EC 5.4.2.8
   alpha-D-mannose 1-phosphate(2-) <-> D-mannopyranose 6-phosphate(2-)  (intracellular)
   Genes: NMBM01240355_0791

Subsystem: Fructose and mannose metabolism